AGORA2 Escherichia coli AA86: Tetrahydrobiopterin metabolism
Organism: Escherichia coli AA86
3 reactions and 2 genes.

reaction | equation | compartment | EC | gene rule | PMID
6, 7-Dihydropteridine Reductase | 6,7-dihydrobiopterin + proton + Nicotinamide adenine dinucleotide - reduced => Nicotinamide adenine dinucleotide + 5,6,7,8-tetrahydrobiopterin | cytosol | 1.5.1.34 | ECAA86_RS18725 | -
GTP Cyclohydrolase I | GTP + Water => 7,8-dihydroneopterin 3-triphosphate(4-) + Formate + proton | cytosol | 3.5.4.16 | 1004153.3.2347_1.peg | -
NADPH:6, 7-Dihydropteridine Oxidoreductase Ec:1.5.1.34 | 6,7-dihydrobiopterin + proton + Nicotinamide adenine dinucleotide phosphate - reduced => Nicotinamide adenine dinucleotide phosphate + 5,6,7,8-tetrahydrobiopterin | cytosol | - | ECAA86_RS18725 | -